One subsystem of Path2Models BMID000000141306, a genome-scale metabolic model of Mycoplasma hominis (strain ATCC 23114 / NBRC 14850 / NCTC 10111 / PG21): 7 reactions and 10 genes.
The model assigns no subsystems; reactions are grouped by the KEGG pathway of their KEGG reaction, so a group may be only a fragment of its pathway. Arrows are two-way because the pipeline did not curate directions.

reaction | equation | compartment | EC | gene rule | PMID
sn-Glycerol-3-phosphate:NAD+ 2-oxidoreductase | H(+) + NADH(2-) + glycerone phosphate <=> sn-glycerol 3-phosphate(2-) + NAD(+) | intracellular | 1.1.1.261, 1.1.1.8, 1.1.1.94 | MHO_1690 | -
acyl-CoA:sn-glycerol-3-phosphate 1-O-acyltransferase | CoA + 1-acyl-sn-glycerol 3-phosphate <=> acyl-CoA + sn-glycerol 3-phosphate(2-) | intracellular | 2.3.1.15 | MHO_4370 or MHO_4680 | -
acyl-CoA:1-acyl-sn-glycerol-3-phosphate 2-O-acyltransferase | a 1,2-diacylglycerol-3-phosphate + CoA <=> 1-acyl-sn-glycerol 3-phosphate + acyl-CoA | intracellular | 2.3.1.51 | MHO_0390 or MetaCyc_GBZD_41_MONOMER | -
sn-Glycerol-3-phosphate:NADP+ 2-oxidoreductase | H(+) + NADPH + glycerone phosphate <=> NADP(+) + sn-glycerol 3-phosphate(2-) | intracellular | 1.1.1.261, 1.1.1.94 | MHO_1690 or MetaCyc_GBZD_186_MONOMER | -
CDP-diacylglycerol:sn-glycerol-3-phosphate 3-phosphatidyltransferase | H(+) + CMP + 3-(3-sn-phosphatidyl)-sn-glycerol 1-phosphate <=> a CDP-diacylglycerol + sn-glycerol 3-phosphate(2-) | intracellular | 2.7.8.5 | MHO_2070 or MetaCyc_GBZD_224_MONOMER | -
CTP:phosphatidate cytidyltransferase | H(+) + diphosphate(3-) + a CDP-diacylglycerol <=> H(+) + a 1,2-diacylglycerol-3-phosphate + CTP(3-) | intracellular | 2.7.7.41 | MHO_4620 or MetaCyc_GBZD_503_MONOMER | -
Phosphatidylglycerophosphate phosphohydrolase | H2O + 3-(3-sn-phosphatidyl)-sn-glycerol 1-phosphate <=> sn-glycerol 3-phosphate(2-) + phosphate | intracellular | 3.1.3.27 | - | -

Subsystem: Glycerophospholipid metabolism